AGORA2 Enterococcus faecalis B2207: Cell wall biosynthesis
Organism: Enterococcus faecalis B2207
64 reactions and 30 genes.

1. CDP-glycerol polyglycerophosphate glycerophosphotransferase (CDPGLYCGPT)
   N-Acetyl-beta-D-mannosaminyl-1,4-N-acetyl-D- glucosaminyldiphosphoundecaprenol + 45 CDPglycerol <-> 45 CMP + 45 H+ + Prenol-45n teichoic acid  (cytosol)
   Genes: S9Q_RS08675 and S9Q_RS13510
   MetaNetX MNXR28650

2. D-alanine-polyphosphoribitol ligase (ALAPGPL)
   45 D-alanine + 45 ATP + Prenol-45n teichoic acid -> 45 AMP + 45 H2O + 45 Diphosphate + Prenol-45n teichoic acid-alanine substituted  (cytosol)
   Genes: S9Q_RS14770 and S9Q_RS14775 and S9Q_RS14780 and S9Q_RS14765
   MetaNetX MNXR28649

3. Teichoic acid D-alanine substituted export (TECAAE)
   Peptidoglycan polymer (n-1 subunits) + Prenol-45n teichoic acid-alanine substituted <-> glycerol teichoic acid (n=45), linked, D-ala substituted + Undecaprenyl phosphate  (cytosol)
   Genes: (S9Q_RS13475 or S9Q_RS12670) and (S9Q_RS13480 or S9Q_RS12665)
   MetaNetX MNXR28654

4. UDP-N-acetylglucosamine:undecaprenylphosphate N-acetylglucosamine -1-phosphate transferase (ACGAMT), EC 2.7.8.33
   UDP-N-acetyl-alpha-D-glucosamine(2-) + Undecaprenyl phosphate -> UMP + Undecaprenyl diphospho N-acetyl-glucosamine  (cytosol)
   Genes: S9Q_RS12725
   MetaNetX MNXR81467

5. Minor teichoic acid synthesis (n=30) (TECA4S)
   H2O + 30 UDP-N-acetyl-D-galactosamine(2-) + 30 UDPglucose <-> minor teichoic acid (acetylgalactosamine glucose phosphate, n=30) + 30 UDP + 30 UMP  (cytosol)
   MetaNetX MNXR84311

6. phospho-N-acetylmuramoyl-pentapeptide-transferase (gamma-glutamate) (PAPPT2), EC 2.7.8.13
   UDP-N-acetylmuramoyl-L-alanyl-gamma-D-glutamyl-L-lysyl-D-alanyl-D-alanine + Undecaprenyl phosphate -> Undecaprenyl-diphospho-N-acetylmuramoyl-L-alanyl-gamma-D-glutamyl-L-lysyl-D-alanyl-D-alanine + UMP  (cytosol)
   Genes: S9Q_RS07725
   MetaNetX MNXR55822

7. UDP-N-acetylglucosamine-N-acetylmuramyl-(pentapeptide)pyrophosphoryl-undecaprenol N-acetylglucosamine transferase (UAGPT2), EC 2.4.1.227
   Undecaprenyl-diphospho-N-acetylmuramoyl-L-alanyl-gamma-D-glutamyl-L-lysyl-D-alanyl-D-alanine + UDP-N-acetyl-alpha-D-glucosamine(2-) -> H+ + Undecaprenyl-diphospho-N-acetylmuramoyl-(N-acetylglucosamine)-L-alanyl-gamma-D-glutamyl-L-lysyl-D-alanyl-D-alanine + UDP  (cytosol)
   Genes: S9Q_RS07735
   MetaNetX MNXR55984

8. glutamine synthetase (uaaGgla) (GLNSP2), EC 6.3.1.2
   ATP + Ammonium + Undecaprenyl-diphospho-N-acetylmuramoyl-(N-acetylglucosamine)-L-alanyl-gamma-D-glutamyl-L-lysyl-D-alanyl-D-alanine -> ADP + H+ + phosphate + Undecaprenyl-diphospho-N-acetylmuramoyl-(N-acetylglucosamine)-L-alanyl-D-isoglutaminyl-L-lysyl-D-alanyl-D-alanine  (cytosol)
   Genes: S9Q_RS12560
   MetaNetX MNXR83020

9. phospho-N-acetylmuramoyl-pentapeptide-transferase (meso-2,6-diaminopimelate) (PAPPT3), EC 2.7.8.13
   Undecaprenyl phosphate + UDP-N-acetylmuramoyl-L-alanyl-D-glutamyl-meso-2,6-diaminopimeloyl-D-alanyl-D-alanine -> Undecaprenyl-diphospho-N-acetylmuramoyl-L-alanyl-D-glutamyl-meso-2,6-diaminopimeloyl-D-alanyl-D-alanine + UMP  (cytosol)
   Genes: S9Q_RS07725
   MetaNetX MNXR4101

10. UDP-N-acetylglucosamine-N-acetylmuramyl-(pentapeptide)pyrophosphoryl-undecaprenol N-acetylglucosamine transferase (UAGPT3), EC 2.4.1.227
   UDP-N-acetyl-alpha-D-glucosamine(2-) + Undecaprenyl-diphospho-N-acetylmuramoyl-L-alanyl-D-glutamyl-meso-2,6-diaminopimeloyl-D-alanyl-D-alanine -> H+ + Undecaprenyl-diphospho-N-acetylmuramoyl-(N-acetylglucosamine)-L-ala-D-glu-meso-2,6-diaminopimeloyl-D-ala-D-ala + UDP  (cytosol)
   Genes: S9Q_RS07735
   MetaNetX MNXR55985

11. glutamine synthetase (uaagmda) (GLNSP3), EC 6.3.1.2
   ATP + Ammonium + Undecaprenyl-diphospho-N-acetylmuramoyl-(N-acetylglucosamine)-L-ala-D-glu-meso-2,6-diaminopimeloyl-D-ala-D-ala -> ADP + H+ + phosphate + Undecaprenyl-diphospho-N-acetylmuramoyl-(N-acetylglucosamine)-L-alanyl-D-glutaminyl-meso-2,6-diaminopimeloyl-D-alanyl-D-alanine  (cytosol)
   Genes: S9Q_RS12560
   MetaNetX MNXR83021

12. Peptidoglycan subunit synthesis (PEPGLY)
   Peptidoglycan polymer (n-1 subunits) + H+ + Undecaprenyl-diphospho-N-acetylmuramoyl-(N-acetylglucosamine)-L-ala-D-glu-meso-2,6-diaminopimeloyl-D-ala-D-ala -> Peptidoglycan polymer (n subunits) + CO2 + Undecaprenyl diphosphate  (cytosol)
   Genes: S9Q_RS11095 or S9Q_RS06170 or S9Q_RS08555
   MetaNetX MNXR67415

13. undecaprenyl-diphosphatase (UDCPDP), EC 3.6.1.27
   H2O + Undecaprenyl diphosphate -> H+ + phosphate + Undecaprenyl phosphate  (cytosol)
   Genes: S9Q_RS13240
   MetaNetX MNXR55989

14. Teichoic acid glucose substituted export (TECAGE)
   Peptidoglycan polymer (n-1 subunits) + Prenol-45n teichoic acid-glucose substituted <-> glycerol teichoic acid (n=45), linked, glucose substituted + Undecaprenyl phosphate  (cytosol)
   Genes: (S9Q_RS13475 or S9Q_RS12670) and (S9Q_RS13480 or S9Q_RS12665)
   MetaNetX MNXR28653

15. Teichoic acid unsubstituted export (TECAUE)
   Peptidoglycan polymer (n-1 subunits) + Prenol-45n teichoic acid <-> glycerol teichoic acid (n=45), linked, unsubstituted + Undecaprenyl phosphate  (cytosol)
   Genes: (S9Q_RS13480 or S9Q_RS12665) and (S9Q_RS13475 or S9Q_RS12670)
   MetaNetX MNXR28652

16. Polyglycerol-phosphate alpha-glucosyltransferase (PGPGT)
   Prenol-45n teichoic acid + 45 UDPglucose <-> 45 H+ + Prenol-45n teichoic acid-glucose substituted + 45 UDP  (cytosol)
   MetaNetX MNXR80491

17. Ethanolamine ammonia-lyase (ETHAAL), EC 4.3.1.7
   Ethanolamine -> Acetaldehyde + Ammonium  (cytosol)
   Genes: S9Q_RS10570 or S9Q_RS10565
   Rhea 15316; KEGG R00749; MetaNetX MNXR97968

18. glucosamine-1-phosphate N-acetyltransferase (G1PACT), EC 2.3.1.157
   Acetyl-CoA + D-Glucosamine 1-phosphate -> N-Acetyl-D-glucosamine 1-phosphate + CoA + H+  (cytosol)
   Genes: 1157354.3.96_5_4.peg
   MetaNetX MNXR2417

19. glutamine synthetase (uaaAgld) (GLNSP1), EC 6.3.1.2
   ATP + Ammonium + Undecaprenyl-diphospho-N-acetylmuramoyl-(N-acetylglucosamine)-L-alanyl-D-glutamyl-L-lysyl-D-alanyl-D-alanine -> ADP + H+ + phosphate + Undecaprenyl-diphospho-N-acetylmuramoyl-(N-acetylglucosamine)-L-alanyl-D-glutaminyl-L-lysyl-D-alanyl-D-alanine  (cytosol)
   Genes: S9Q_RS12560
   MetaNetX MNXR83019

20. Hexadecanoyl(palmitoyl)-glycerol-3-phosphate O-acyltransferase (HDG3PACT)
   Glycerol 3-phosphate + fa6coa,Iso-C16:0 CoA Isohexadecanoyl-CoA <-> 1-hexadecanoyl-sn-glycerol 3-phosphate + CoA  (cytosol)
   Genes: S9Q_RS16425 and unknown gene
   MetaNetX MNXR80496

21. isoheptadecanoyl-UDP-glucosyltransferase (monoglucosyl) (IHDUDPMG)
   1,2-Diisoheptadecanoyl-sn-glycerol + UDPglucose <-> H+ + Monoglucosyl-1,2 diisoheptadecanoylglycerol + UDP  (cytosol)
   MetaNetX MNXR80528

22. isoheptadecanoyl-UDP-glucosyltransferase (diglucosyl) (IHDUDPG)
   Monoglucosyl-1,2 diisoheptadecanoylglycerol + UDPglucose <-> Diglucosyl-1,2 diisoheptadecanoylglycerol + H+ + UDP  (cytosol)
   MetaNetX MNXR80519

23. isoheptadecanoyl-lipoteichoic acid synthesis (n=24), linked, unsubstituted (TECA1SI17), EC 2.7.8.12
   24 CDPglycerol + Diglucosyl-1,2 diisoheptadecanoylglycerol <-> 24 CMP + 24 H+ + Isoheptadecanoyllipoteichoic acid (n=24), linked, unsubstituted  (cytosol)
   Genes: S9Q_RS13510
   MetaNetX MNXR28749

24. Isoheptadecanoyl-lipoteichoic acid synthesis n=24 linked glucose substituted (TECA2SI17)
   Isoheptadecanoyllipoteichoic acid (n=24), linked, unsubstituted + 24 UDPglucose <-> 24 H+ + Isoheptadecanoyllipoteichoic acid (n=24), linked, glucose substituted + 24 UDP  (cytosol)
   MetaNetX MNXR80537

25. Isoheptadecanoyl-lipoteichoic acid synthesis n=24 unlinked D-alanine substituted (TECA3SI17)
   24 D-alanine + 24 ATP + Isoheptadecanoyllipoteichoic acid (n=24), linked, unsubstituted -> 24 AMP + 24 H2O + Isoheptadecanoyllipoteichoic acid (n=24), linked, D-alanine substituted + 24 Diphosphate  (cytosol)
   Genes: S9Q_RS14765
   MetaNetX MNXR28776

26. isoheptadecanoyl-lipoteichoic acid synthesis (n=24), linked, N-acetylglucosamine substituted (TECA5SI17), EC 2.7.8.-
   Isoheptadecanoyllipoteichoic acid (n=24), linked, unsubstituted + 24 UDP-N-acetyl-alpha-D-glucosamine(2-) <-> 24 H+ + Isoheptadecanoyllipoteichoic acid (n=24), linked, N-acetyl-D-glucosamine + 24 UDP  (cytosol)
   Genes: S9Q_RS12725
   MetaNetX MNXR67457

27. phosphoglucosamine mutase (PGAMT), EC 5.4.2.10
   D-Glucosamine 1-phosphate <-> D-Glucosamine 6-phosphate  (cytosol)
   Genes: 1157354.3.1836_3.peg or 1157354.3.1960_3.peg or 1157354.3.576_3.peg
   MetaNetX MNXR4183

28. Stearoyl-glycerol-3-phosphate O-acyltransferase (SGAT)
   Glycerol 3-phosphate + Stearoyl-CoA (n-C18:0CoA) -> 1-octadecanoyl-sn-glycerol 3-phosphate + CoA  (cytosol)
   Genes: unknown gene and S9Q_RS16425
   MetaNetX MNXR92341

29. Stearoyl-UDP-glucosyltransferase monoglucosyl (SUDPMGT)
   1,2-Diacyl-sn-glycerol (dioctadecanoyl, n-C18:0) + UDPglucose -> H+ + Monoglucosyl-1,2 distearoylglycerol + UDP  (cytosol)
   MetaNetX MNXR94335

30. Stearoyl-UDP-glucosyltransferase diglucosyl (SUDPDGT)
   Monoglucosyl-1,2 distearoylglycerol + UDPglucose -> Diglucosyl-1,2 distearoylglycerol + H+ + UDP  (cytosol)
   MetaNetX MNXR80518

31. stearoyl-lipoteichoic acid synthesis (n=24), linked, unsubstituted (TECA1S180), EC 2.7.8.12
   24 CDPglycerol + Diglucosyl-1,2 distearoylglycerol <-> 24 CMP + 24 H+ + Stearoyllipoteichoic acid (n=24), linked, unsubstituted  (cytosol)
   Genes: S9Q_RS13510
   MetaNetX MNXR28748

32. Stearoyl-lipoteichoic acsd synthesis n=24 linked glucose substituted (TECA2S180)
   Stearoyllipoteichoic acid (n=24), linked, unsubstituted + 24 UDPglucose <-> 24 H+ + Stearoyllipoteichoic acid (n=24), linked, glucose substituted + 24 UDP  (cytosol)
   MetaNetX MNXR80536

33. Stearoyl-lipoteichoic acid synthesis n=24 unlinked D-alanine substituted (TECA3S180)
   24 D-alanine + 24 ATP + Stearoyllipoteichoic acid (n=24), linked, unsubstituted -> 24 AMP + 24 H2O + 24 Diphosphate + Stearoyllipoteichoic acid (n=24), linked, D-alanine substituted  (cytosol)
   Genes: S9Q_RS14765
   MetaNetX MNXR28775

34. stearoyl-lipoteichoic acid synthesis (n=24), linked, N-acetylglucosamine substituted (TECA5S180), EC 2.7.8.-
   Stearoyllipoteichoic acid (n=24), linked, unsubstituted + 24 UDP-N-acetyl-alpha-D-glucosamine(2-) <-> 24 H+ + Stearoyllipoteichoic acid (n=24), linked, N-acetyl-D-glucosamine + 24 UDP  (cytosol)
   Genes: S9Q_RS12725
   MetaNetX MNXR67456

35. Tetradecanoyl-CoA(myristoyl)-glycerol-3-phosphate O-acyltransferase (TDG3PACT)
   Glycerol 3-phosphate + Tetradecanoyl-CoA (n-C14:0CoA) <-> 1-tetradecanoyl-sn-glycerol 3-phosphate + CoA  (cytosol)
   Genes: S9Q_RS16425 and unknown gene
   MetaNetX MNXR28660

36. DTDP-4-Dehydrorhamnose 3, 5-Epimerase (TDPDRE), EC 5.1.3.13
   dTDP-4-dehydro-6-deoxy-alpha-D-glucose(2-) -> dTDP-4-dehydro-6-deoxy-L-mannose(2-)  (cytosol)
   Genes: S9Q_RS12700
   MetaNetX MNXR74752

37. myristoyl-lipoteichoic acid synthesis (n=24), linked, unsubstituted (TECA1S140), EC 2.7.8.12
   24 CDPglycerol + Diglucosyl-1,2 dimyristoylglycerol <-> 24 CMP + 24 H+ + Myristoyllipoteichoic acid (n=24), linked, unsubstituted  (cytosol)
   Genes: S9Q_RS13510
   MetaNetX MNXR28747

38. Myristoyl-lipoteichoic acid synthesis n=24 unlinked D-alanine substituted (TECA3S140)
   24 D-alanine + 24 ATP + Myristoyllipoteichoic acid (n=24), linked, unsubstituted -> 24 AMP + 24 H2O + Myristoyllipoteichoic acid (n=24), linked, D-alanine substituted + 24 Diphosphate  (cytosol)
   Genes: S9Q_RS14765
   MetaNetX MNXR94336

39. myristoyl-lipoteichoic acid synthesis (n=24), linked, N-acetylglucosamine substituted (TECA5S140), EC 2.7.8.-
   Myristoyllipoteichoic acid (n=24), linked, unsubstituted + 24 UDP-N-acetyl-alpha-D-glucosamine(2-) <-> 24 H+ + Myristoyllipoteichoic acid (n=24), linked, N-acetyl-D-glucosamine + 24 UDP  (cytosol)
   Genes: S9Q_RS12725
   MetaNetX MNXR67455

40. palmitoyl-lipoteichoic acid synthesis (n=24), linked, unsubstituted (TECA1S160), EC 2.7.8.12
   24 CDPglycerol + Diglucosyl-1,2 dipalmitoylglycerol <-> 24 CMP + 24 H+ + Palmitoyllipoteichoic acid (n=24), linked, unsubstituted  (cytosol)
   Genes: S9Q_RS13510
   MetaNetX MNXR28746

41. Palmitoyl-lipoteichoic acid synthesis n=24 unlinked D-alanine substituted (TECA3S160)
   24 D-alanine + 24 ATP + Palmitoyllipoteichoic acid (n=24), linked, unsubstituted -> 24 AMP + 24 H2O + Palmitoyllipoteichoic acid (n=24), linked, D-alanine substituted + 24 Diphosphate  (cytosol)
   Genes: S9Q_RS14765
   MetaNetX MNXR28773

42. palmitoyl-lipoteichoic acid synthesis (n=24), linked, N-acetylglucosamine substituted (TECA5S160), EC 2.7.8.-
   Palmitoyllipoteichoic acid (n=24), linked, unsubstituted + 24 UDP-N-acetyl-alpha-D-glucosamine(2-) <-> 24 H+ + Palmitoyllipoteichoic acid (n=24), linked, N-acetyl-D-glucosamine + 24 UDP  (cytosol)
   Genes: S9Q_RS12725
   MetaNetX MNXR67454

43. anteisopentadecanoyl-lipoteichoic acid synthesis (n=24), linked, unsubstituted (TECA1SAI15), EC 2.7.8.12
   24 CDPglycerol + Diglucosyl-1,2 dianteisopentadecanoylglycerol <-> Anteisopentadecanoyllipoteichoic acid (n=24), linked, unsubstituted + 24 CMP + 24 H+  (cytosol)
   Genes: S9Q_RS13510
   MetaNetX MNXR28753

44. Anteisopentadecanoyl-lipoteichoic acid synthesis n=24 unlinked D-alanine substituted (TECA3SAI15)
   Anteisopentadecanoyllipoteichoic acid (n=24), linked, unsubstituted + 24 D-alanine + 24 ATP -> Anteisopentadecanoyllipoteichoic acid (n=24), linked, D-alanine substituted + 24 AMP + 24 H2O + 24 Diphosphate  (cytosol)
   Genes: S9Q_RS14765
   MetaNetX MNXR80543

45. anteisopentadecanoyl-lipoteichoic acid synthesis (n=24), linked, N-acetylglucosamine substituted (TECA5SAI15), EC 2.7.8.-
   Anteisopentadecanoyllipoteichoic acid (n=24), linked, unsubstituted + 24 UDP-N-acetyl-alpha-D-glucosamine(2-) <-> Anteisopentadecanoyllipoteichoic acid (n=24), linked, N-acetyl-D-glucosamine + 24 H+ + 24 UDP  (cytosol)
   Genes: S9Q_RS12725
   MetaNetX MNXR67461

46. anteisoheptadecanoyl-lipoteichoic acid synthesis (n=24), linked, unsubstituted (TECA1SAI17), EC 2.7.8.12
   24 CDPglycerol + Diglucosyl-1,2 dianteisoheptadecanoylglycerol <-> Anteisoheptadecanoyllipoteichoic acid (n=24), linked, unsubstituted + 24 CMP + 24 H+  (cytosol)
   Genes: S9Q_RS13510
   MetaNetX MNXR28750

47. Anteisoheptadecanoyl-lipoteichoic acid synthesis n=24 linked glucose substituted (TECA2SAI17)
   Anteisoheptadecanoyllipoteichoic acid (n=24), linked, unsubstituted + 24 UDPglucose <-> Anteisoheptadecanoyllipoteichoic acid (n=24), linked, glucose substituted + 24 H+ + 24 UDP  (cytosol)
   MetaNetX MNXR80538

48. Anteisoheptadecanoyl-lipoteichoic acid synthesis n=24 unlinked D-alanine substituted (TECA3SAI17)
   Anteisoheptadecanoyllipoteichoic acid (n=24), linked, unsubstituted + 24 D-alanine + 24 ATP -> Anteisoheptadecanoyllipoteichoic acid (n=24), linked, D-alanine substituted + 24 AMP + 24 H2O + 24 Diphosphate  (cytosol)
   Genes: S9Q_RS14765
   MetaNetX MNXR28777

49. anteisoheptadecanoyl-lipoteichoic acid synthesis (n=24), linked, N-acetylglucosamine substituted (TECA5SAI17), EC 2.7.8.-
   Anteisoheptadecanoyllipoteichoic acid (n=24), linked, unsubstituted + 24 UDP-N-acetyl-alpha-D-glucosamine(2-) <-> Anteisoheptadecanoyllipoteichoic acid (n=24), linked, N-acetyl-D-glucosamine + 24 H+ + 24 UDP  (cytosol)
   Genes: S9Q_RS12725
   MetaNetX MNXR67458

50. isotetradecanoyl-lipoteichoic acid synthesis (n=24), linked, unsubstituted (TECA1SI14), EC 2.7.8.12
   24 CDPglycerol + Diglucosyl-1,2 diisotetradecanoylglycerol <-> 24 CMP + 24 H+ + Isotetradecanoyllipoteichoic acid (n=24), linked, unsubstituted  (cytosol)
   Genes: S9Q_RS13510
   MetaNetX MNXR28751

51. Isotetradecanoyl-lipoteichoic acid synthesis n=24 unlinked D-alanine substituted (TECA3SI14)
   24 D-alanine + 24 ATP + Isotetradecanoyllipoteichoic acid (n=24), linked, unsubstituted -> 24 AMP + 24 H2O + Isotetradecanoyllipoteichoic acid (n=24), linked, D-alanine substituted + 24 Diphosphate  (cytosol)
   Genes: S9Q_RS14765
   MetaNetX MNXR28778

52. isotetradecanoyl-lipoteichoic acid synthesis (n=24), linked, N-acetylglucosamine substituted (TECA5SI14), EC 2.7.8.-
   Isotetradecanoyllipoteichoic acid (n=24), linked, unsubstituted + 24 UDP-N-acetyl-alpha-D-glucosamine(2-) <-> 24 H+ + Isotetradecanoyllipoteichoic acid (n=24), linked, N-acetyl-D-glucosamine + 24 UDP  (cytosol)
   Genes: S9Q_RS12725
   MetaNetX MNXR67459

53. isopentadecanoyl-lipoteichoic acid synthesis (n=24), linked, unsubstituted (TECA1SI15), EC 2.7.8.12
   24 CDPglycerol + Diglucosyl-1,2 diisopentadecanoylglycerol <-> 24 CMP + 24 H+ + Isopentadecanoyllipoteichoic acid (n=24), linked, unsubstituted  (cytosol)
   Genes: S9Q_RS13510
   MetaNetX MNXR28752

54. Isopentadecanoyl-lipoteichoic acid synthesis n=24 unlinked D-alanine substituted (TECA3SI15)
   24 D-alanine + 24 ATP + Isopentadecanoyllipoteichoic acid (n=24), linked, unsubstituted -> 24 AMP + 24 H2O + Isopentadecanoyllipoteichoic acid (n=24), linked, D-alanine substituted + 24 Diphosphate  (cytosol)
   Genes: S9Q_RS14765
   MetaNetX MNXR28779

55. isopentadecanoyl-lipoteichoic acid synthesis (n=24), linked, N-acetylglucosamine substituted (TECA5SI15), EC 2.7.8.-
   Isopentadecanoyllipoteichoic acid (n=24), linked, unsubstituted + 24 UDP-N-acetyl-alpha-D-glucosamine(2-) <-> 24 H+ + Isopentadecanoyllipoteichoic acid (n=24), linked, N-acetyl-D-glucosamine + 24 UDP  (cytosol)
   Genes: S9Q_RS12725
   MetaNetX MNXR67460

56. isohexadecanoyl-lipoteichoic acid synthesis (n=24), linked, unsubstituted (TECA1SI16), EC 2.7.8.12
   24 CDPglycerol + Diglucosyl-1,2 diisohexadecanoylglycerol <-> 24 CMP + 24 H+ + Isohexadecanoyllipoteichoic acid (n=24), linked, unsubstituted  (cytosol)
   Genes: S9Q_RS13510
   MetaNetX MNXR28754

57. Isohexadecanoyl-lipoteichoic acid synthesis n=24 unlinked D-alanine substituted (TECA3SI16)
   24 D-alanine + 24 ATP + Isohexadecanoyllipoteichoic acid (n=24), linked, unsubstituted -> 24 AMP + 24 H2O + Isohexadecanoyllipoteichoic acid (n=24), linked, D-alanine substituted + 24 Diphosphate  (cytosol)
   Genes: S9Q_RS14765
   MetaNetX MNXR28781

58. isohexadecanoyl-lipoteichoic acid synthesis (n=24), linked, N-acetylglucosamine substituted (TECA5SI16), EC 2.7.8.-
   Isohexadecanoyllipoteichoic acid (n=24), linked, unsubstituted + 24 UDP-N-acetyl-alpha-D-glucosamine(2-) <-> 24 H+ + Isohexadecanoyllipoteichoic acid (n=24), linked, N-acetyl-D-glucosamine + 24 UDP  (cytosol)
   Genes: S9Q_RS12725
   MetaNetX MNXR67462

59. UDP-N-acetylenolpyruvoylglucosamine reductase (UAPGR), EC 1.1.1.158
   H+ + NADPH + UDP-N-acetyl-3-O-(1-carboxyvinyl)-D-glucosamine -> NADP+ + UDP-N-acetylmuramate  (cytosol)
   Genes: S9Q_RS14705
   MetaNetX MNXR55988

60. UDP-N-acetylmuramoyl-L-alanine synthetase (UAMAS), EC 6.3.2.8
   L-alanine + ATP + UDP-N-acetylmuramate -> ADP + H+ + phosphate + UDP-N-acetylmuramoyl-L-alanine  (cytosol)
   Genes: S9Q_RS11710
   MetaNetX MNXR55986

61. UDP-N-acetylmuramoyl-L-alanyl-D-glutamate synthetase (UAMAGS), EC 6.3.2.9
   ATP + D-Glutamate + UDP-N-acetylmuramoyl-L-alanine -> ADP + H+ + phosphate + UDP-N-acetylmuramoyl-L-alanyl-D-glutamate  (cytosol)
   Genes: S9Q_RS07730
   MetaNetX MNXR5205

62. UDP-N-acetylmuramoyl-L-alanyl-D-glutamyl-meso-2,6-diaminopimelate synthetase (UAAGDS), EC 6.3.2.13
   meso-2,6-Diaminoheptanedioate + ATP + UDP-N-acetylmuramoyl-L-alanyl-D-glutamate -> ADP + H+ + phosphate + UDP-N-acetylmuramoyl-L-alanyl-D-gamma-glutamyl-meso-2,6-diaminopimelate  (cytosol)
   MetaNetX MNXR5186

63. UDP-N-acetylmuramoyl-L-alanyl-D-glutamyl-meso-2,6-diaminopimeloyl-D-alanyl-D-alanine synthetase (UGMDDS), EC 6.3.2.15
   D-Alanyl-D-alanine + ATP + UDP-N-acetylmuramoyl-L-alanyl-D-gamma-glutamyl-meso-2,6-diaminopimelate -> ADP + H+ + phosphate + UDP-N-acetylmuramoyl-L-alanyl-D-glutamyl-meso-2,6-diaminopimeloyl-D-alanyl-D-alanine  (cytosol)
   MetaNetX MNXR5251

64. Undecaprenyl diphosphate synthase (UDCPDPS), EC 2.5.1.31
   Farnesyl diphosphate + 8 Isopentenyl diphosphate -> 8 Diphosphate + Undecaprenyl diphosphate  (cytosol)
   Genes: S9Q_RS13520
   MetaNetX MNXR55990

Genes: S9Q_RS12725, S9Q_RS14770, S9Q_RS14775, S9Q_RS14780, S9Q_RS14765, S9Q_RS08675, S9Q_RS13510, S9Q_RS10570, S9Q_RS10565, 1157354.3.96_5_4.peg, S9Q_RS12560, S9Q_RS16425, S9Q_RS07725, S9Q_RS11095, S9Q_RS06170, S9Q_RS08555, 1157354.3.1836_3.peg, 1157354.3.1960_3.peg, 1157354.3.576_3.peg, S9Q_RS12700, S9Q_RS13475, S9Q_RS12670, S9Q_RS13480, S9Q_RS12665, S9Q_RS07735, S9Q_RS07730, S9Q_RS11710, S9Q_RS14705, S9Q_RS13240, S9Q_RS13520